Pathway: Metabolic pathways - Acinetobacter schindleri (part 2 of 6)
KEGG pathway asj01100
Organism: Acinetobacter schindleri (Prokaryotes > Bacteria > other Gammaproteobacteria > Acinetobacter)
Genes are placed on KEGG's reference pathway by orthology. The organism may not use every step.
Only part of this genome's gene assignments is listed here.

Lysine biosynthesis, succinyl-DAP pathway, aspartate => lysine (module M00016, complete in this genome):
Step 7: N-Succinyl-LL-2,6-diaminoheptanedioate <=> LL-2,6-Diaminoheptanedioate. N-Succinyl-LL-2,6-diaminoheptanedioate + H2O <=> Succinate + LL-2,6-Diaminoheptanedioate (R02734, EC 3.5.1.18). Catalysed by succinyl-diaminopimelate desuccinylase: dapE (AsACE_CH02140).
Step 8: LL-2,6-Diaminoheptanedioate <=> meso-2,6-Diaminoheptanedioate (R02735, EC 5.1.1.7). Catalysed by diaminopimelate epimerase: dapF (AsACE_CH01986).
Step 9: meso-2,6-Diaminoheptanedioate <=> L-Lysine. meso-2,6-Diaminoheptanedioate <=> L-Lysine + CO2 (R00451, EC 4.1.1.20). Catalysed by diaminopimelate decarboxylase: lysA (AsACE_CH01987).

Histidine biosynthesis, PRPP => histidine (module M00026, complete in this genome):
Step 1: 5-Phospho-alpha-D-ribose 1-diphosphate <=> 1-(5-Phospho-D-ribosyl)-ATP. 1-(5-Phospho-D-ribosyl)-ATP + Diphosphate <=> ATP + 5-Phospho-alpha-D-ribose 1-diphosphate (R01071, EC 2.4.2.17). Catalysed by ATP phosphoribosyltransferase: hisG (AsACE_CH02270); ATP phosphoribosyltransferase regulatory subunit: hisZ (AsACE_CH01808).
Step 2: 1-(5-Phospho-D-ribosyl)-ATP <=> Phosphoribosyl-AMP. 1-(5-Phospho-D-ribosyl)-ATP + H2O <=> Phosphoribosyl-AMP + Diphosphate (R04035, EC 3.6.1.31). Catalysed by phosphoribosyl-AMP cyclohydrolase / phosphoribosyl-ATP pyrophosphohydrolase: hisIE (AsACE_CH02622).
Step 3: Phosphoribosyl-AMP <=> 5-(5-Phospho-D-ribosylaminoformimino)-1-(5-phosphoribosyl)-imidazole-4-carboxamide. Phosphoribosyl-AMP + H2O <=> 5-(5-Phospho-D-ribosylaminoformimino)-1-(5-phosphoribosyl)-imidazole-4-carboxamide (R04037, EC 3.5.4.19). Catalysed by phosphoribosyl-AMP cyclohydrolase / phosphoribosyl-ATP pyrophosphohydrolase: hisIE.
Step 4: 5-(5-Phospho-D-ribosylaminoformimino)-1-(5-phosphoribosyl)-imidazole-4-carboxamide <=> N-(5'-Phospho-D-1'-ribulosylformimino)-5-amino-1-(5''-phospho-D-ribosyl)-4-imidazolecarboxamide (R04640, EC 5.3.1.16). Catalysed by phosphoribosylformimino-5-aminoimidazole carboxamide ribotide isomerase: hisA (AsACE_CH00200).
Step 5: N-(5'-Phospho-D-1'-ribulosylformimino)-5-amino-1-(5''-phospho-D-ribosyl)-4-imidazolecarboxamide <=> D-erythro-1-(Imidazol-4-yl)glycerol 3-phosphate. N-(5'-Phospho-D-1'-ribulosylformimino)-5-amino-1-(5''-phospho-D-ribosyl)-4-imidazolecarboxamide + L-Glutamine <=> D-erythro-1-(Imidazol-4-yl)glycerol 3-phosphate + 1-(5'-Phosphoribosyl)-5-amino-4-imidazolecarboxamide + L-Glutamate (R04558, EC 4.3.2.10). Catalysed by imidazole glycerol-phosphate synthase subunit HisF: hisF (AsACE_CH00194); imidazole glycerol-phosphate synthase subunit HisH: hisH (AsACE_CH00204).
Step 6: D-erythro-1-(Imidazol-4-yl)glycerol 3-phosphate <=> 3-(Imidazol-4-yl)-2-oxopropyl phosphate. D-erythro-1-(Imidazol-4-yl)glycerol 3-phosphate <=> 3-(Imidazol-4-yl)-2-oxopropyl phosphate + H2O (R03457, EC 4.2.1.19). Catalysed by imidazoleglycerol-phosphate dehydratase: hisB (AsACE_CH00205).
Step 7: 3-(Imidazol-4-yl)-2-oxopropyl phosphate <=> L-Histidinol phosphate. L-Histidinol phosphate + 2-Oxoglutarate <=> 3-(Imidazol-4-yl)-2-oxopropyl phosphate + L-Glutamate (R03243, EC 2.6.1.9). Catalysed by histidinol-phosphate aminotransferase: hisC-1 (AsACE_CH01825), hisC-2 (AsACE_CH02268).
Step 8: L-Histidinol phosphate <=> L-Histidinol. Reaction R03013.
Step 9: L-Histidinol <=> L-Histidinal. L-Histidinol + NAD+ <=> L-Histidinal + NADH + H+ (R03012, EC 1.1.1.23). Catalysed by histidinol dehydrogenase: hisD (AsACE_CH02269).
Step 10: L-Histidinal <=> L-Histidine. L-Histidinal + H2O + NAD+ <=> L-Histidine + NADH + H+ (R01163, EC 1.1.1.23). Catalysed by histidinol dehydrogenase: hisD.

Pimeloyl-ACP biosynthesis, BioC-BioH pathway, malonyl-ACP => pimeloyl-ACP (module M00572, complete in this genome):
Step 1: Malonyl-[acyl-carrier protein] <=> Malonyl-[acp] methyl ester. S-Adenosyl-L-methionine + Malonyl-[acyl-carrier protein] <=> S-Adenosyl-L-homocysteine + Malonyl-[acp] methyl ester (R09543, EC 2.1.1.197). Catalysed by malonyl-CoA O-methyltransferase: bioC (AsACE_CH00731).
Step 2: Malonyl-[acp] methyl ester <=> 3-Ketoglutaryl-[acp] methyl ester. Malonyl-[acp] methyl ester + Malonyl-[acyl-carrier protein] <=> 3-Ketoglutaryl-[acp] methyl ester + CO2 + Acyl-carrier protein (R10115, EC 2.3.1.41). Catalysed by 3-oxoacyl-[acyl-carrier-protein] synthase I: fabB.
Step 3: 3-Ketoglutaryl-[acp] methyl ester <=> 3-Hydroxyglutaryl-[acp] methyl ester. 3-Ketoglutaryl-[acp] methyl ester + NADPH + H+ <=> 3-Hydroxyglutaryl-[acp] methyl ester + NADP+ (R10116, EC 1.1.1.100). Catalysed by 3-oxoacyl-[acyl-carrier protein] reductase: AsACE_CH00855, AsACE_CH01678.
Step 4: 3-Hydroxyglutaryl-[acp] methyl ester <=> Enoylglutaryl-[acp] methyl ester. 3-Hydroxyglutaryl-[acp] methyl ester <=> Enoylglutaryl-[acp] methyl ester + H2O (R10117, EC 4.2.1.59). Catalysed by 3-hydroxyacyl-[acyl-carrier-protein] dehydratase: fabZ.
Step 5: Enoylglutaryl-[acp] methyl ester <=> Glutaryl-[acp] methyl ester. Enoylglutaryl-[acp] methyl ester + NADPH + H+ <=> Glutaryl-[acp] methyl ester + NADP+ (R10118, EC 1.3.1.10). Catalysed by enoyl-[acyl-carrier protein] reductase I: fabI.
Step 6: Glutaryl-[acp] methyl ester <=> 3-Ketopimeloyl-[acp] methyl ester. Glutaryl-[acp] methyl ester + Malonyl-[acyl-carrier protein] <=> 3-Ketopimeloyl-[acp] methyl ester + CO2 + Acyl-carrier protein (R10119, EC 2.3.1.41). Catalysed by 3-oxoacyl-[acyl-carrier-protein] synthase I: fabB.
Step 7: 3-Ketopimeloyl-[acp] methyl ester <=> 3-Hydroxypimeloyl-[acp] methyl ester. 3-Ketopimeloyl-[acp] methyl ester + NADPH + H+ <=> 3-Hydroxypimeloyl-[acp] methyl ester + NADP+ (R10120, EC 1.1.1.100). Catalysed by 3-oxoacyl-[acyl-carrier protein] reductase: AsACE_CH00855, AsACE_CH01678.
Step 8: 3-Hydroxypimeloyl-[acp] methyl ester <=> Enoylpimeloyl-[acp] methyl ester. 3-Hydroxypimeloyl-[acp] methyl ester <=> Enoylpimeloyl-[acp] methyl ester + H2O (R10121, EC 4.2.1.59). Catalysed by 3-hydroxyacyl-[acyl-carrier-protein] dehydratase: fabZ.
Step 9: Enoylpimeloyl-[acp] methyl ester <=> Pimeloyl-[acyl-carrier protein] methyl ester. Enoylpimeloyl-[acp] methyl ester + NADPH + H+ <=> Pimeloyl-[acyl-carrier protein] methyl ester + NADP+ (R10122, EC 1.3.1.10). Catalysed by enoyl-[acyl-carrier protein] reductase I: fabI.
Step 10: Pimeloyl-[acyl-carrier protein] methyl ester <=> Pimeloyl-[acyl-carrier protein]. Reaction R09725.

Deoxyribonucleotide biosynthesis, ADP/GDP/CDP/UDP => dATP/dGTP/dCTP/dUTP (module M00053, complete in this genome):
Step 1: ADP <=> dADP. dADP + Thioredoxin disulfide + H2O <=> Thioredoxin + ADP (R02017, EC 1.17.4.1). Catalysed by ribonucleoside-diphosphate reductase alpha chain: nrdA (AsACE_CH02200); ribonucleoside-diphosphate reductase beta chain: nrdB (AsACE_CH02201).
Step 2: dADP <=> dATP. ATP + dADP <=> ADP + dATP (R01137, EC 2.7.4.6). Catalysed by nucleoside-diphosphate kinase: ndk (AsACE_CH00515).
Step 3: New starting compound: GDP <=> dGDP. dGDP + Thioredoxin disulfide + H2O <=> GDP + Thioredoxin (R02019, EC 1.17.4.1). Catalysed by ribonucleoside-diphosphate reductase alpha chain: nrdA; ribonucleoside-diphosphate reductase beta chain: nrdB.
Step 4: dGDP <=> dGTP. ATP + dGDP <=> ADP + dGTP (R01857, EC 2.7.4.6). Catalysed by nucleoside-diphosphate kinase: ndk.
Step 5: New starting compound: CDP <=> dCDP. dCDP + Thioredoxin disulfide + H2O <=> Thioredoxin + CDP (R02024, EC 1.17.4.1). Catalysed by ribonucleoside-diphosphate reductase alpha chain: nrdA; ribonucleoside-diphosphate reductase beta chain: nrdB.
Step 6: dCDP <=> dCTP. ATP + dCDP <=> ADP + dCTP (R02326, EC 2.7.4.6). Catalysed by nucleoside-diphosphate kinase: ndk.
Step 7: New starting compound: UDP <=> dUDP. dUDP + Thioredoxin disulfide + H2O <=> Thioredoxin + UDP (R02018, EC 1.17.4.1). Catalysed by ribonucleoside-diphosphate reductase alpha chain: nrdA; ribonucleoside-diphosphate reductase beta chain: nrdB.
Step 8: dUDP <=> dUTP. ATP + dUDP <=> ADP + dUTP (R02331, EC 2.7.4.6). Catalysed by nucleoside-diphosphate kinase: ndk.

Gluconeogenesis, oxaloacetate => fructose-6P (module M00003, complete in this genome):
Step 1: Oxaloacetate <=> Phosphoenolpyruvate. GTP + Oxaloacetate <=> GDP + Phosphoenolpyruvate + CO2 (R00431, EC 4.1.1.32). Catalysed by phosphoenolpyruvate carboxykinase (GTP): pckC (AsACE_CH00846). Alternatively: ITP + Oxaloacetate <=> IDP + Phosphoenolpyruvate + CO2 (R00726, EC 4.1.1.32). Catalysed by phosphoenolpyruvate carboxykinase (GTP): pckC.
Step 2: Phosphoenolpyruvate <=> 2-Phospho-D-glycerate. 2-Phospho-D-glycerate <=> Phosphoenolpyruvate + H2O (R00658, EC 4.2.1.11). Catalysed by enolase 1/2/3: eno (AsACE_CH01599).
Step 3: 2-Phospho-D-glycerate <=> 3-Phospho-D-glycerate (R01518, EC 5.4.2.12). Catalysed by 2,3-bisphosphoglycerate-independent phosphoglycerate mutase: gpmI (AsACE_CH02678).
Step 4: 3-Phospho-D-glycerate <=> 3-Phospho-D-glyceroyl phosphate. ATP + 3-Phospho-D-glycerate <=> ADP + 3-Phospho-D-glyceroyl phosphate (R01512, EC 2.7.2.3). Catalysed by phosphoglycerate kinase: pgk (AsACE_CH01231).
Step 5: 3-Phospho-D-glyceroyl phosphate <=> D-Glyceraldehyde 3-phosphate. D-Glyceraldehyde 3-phosphate + Orthophosphate + NAD+ <=> 3-Phospho-D-glyceroyl phosphate + NADH + H+ (R01061, EC 1.2.1.12). Catalysed by glyceraldehyde 3-phosphate dehydrogenase (phosphorylating): AsACE_CH01810.
Step 6: D-Glyceraldehyde 3-phosphate <=> Glycerone phosphate (R01015, EC 5.3.1.1). Catalysed by triosephosphate isomerase (TIM): tpiA (AsACE_CH02641).
Step 7: Glycerone phosphate + D-Glyceraldehyde 3-phosphate <=> D-Fructose 1,6-bisphosphate. Reaction R01068.
Step 8: D-Fructose 1,6-bisphosphate <=> D-Fructose 6-phosphate. D-Fructose 1,6-bisphosphate + H2O <=> D-Fructose 6-phosphate + Orthophosphate (R00762, EC 3.1.3.11). Catalysed by fructose-1,6-bisphosphatase I: fbp (AsACE_CH01950).

Benzoate degradation, benzoate => catechol / methylbenzoate => methylcatechol (module M00551, complete in this genome):
Step 1: Benzoate <=> (1R,6S)-1,6-Dihydroxycyclohexa-2,4-diene-1-carboxylate. Benzoate + NADH + H+ + Oxygen <=> (1R,6S)-1,6-Dihydroxycyclohexa-2,4-diene-1-carboxylate + NAD+ (R05621, EC 1.14.12.10). Catalysed by benzoate/toluate 1,2-dioxygenase subunit alpha: benA (AsACE_CH01474); benzoate/toluate 1,2-dioxygenase subunit beta: benB (AsACE_CH01475); benzoate/toluate 1,2-dioxygenase reductase component: benC (AsACE_CH01476).
Step 2: (1R,6S)-1,6-Dihydroxycyclohexa-2,4-diene-1-carboxylate <=> Catechol. (1R,6S)-1,6-Dihydroxycyclohexa-2,4-diene-1-carboxylate + NAD+ <=> Catechol + NADH + CO2 + H+ (R00813, EC 1.3.1.25). Catalysed by dihydroxycyclohexadiene carboxylate dehydrogenase: benD (AsACE_CH01477).
Step 3: New starting compound: Toluate <=> cis-1,2-Dihydroxy-4-methylcyclohexa-3,5-diene-1-carboxylate. Toluate + Oxygen + NADH + H+ <=> cis-1,2-Dihydroxy-4-methylcyclohexa-3,5-diene-1-carboxylate + NAD+ (R05290, EC 1.14.12.-). Catalysed by benzoate/toluate 1,2-dioxygenase subunit alpha: benA; benzoate/toluate 1,2-dioxygenase subunit beta: benB; benzoate/toluate 1,2-dioxygenase reductase component: benC.
Step 4: cis-1,2-Dihydroxy-4-methylcyclohexa-3,5-diene-1-carboxylate <=> 4-Methylcatechol. cis-1,2-Dihydroxy-4-methylcyclohexa-3,5-diene-1-carboxylate + NAD+ <=> 4-Methylcatechol + CO2 + NADH + H+ (R05292, EC 1.3.1.67). Catalysed by dihydroxycyclohexadiene carboxylate dehydrogenase: benD.
Step 5: New starting compound: o-Toluate <=> 1,2-Dihydroxy-6-methylcyclohexa-3,5-dienecarboxylate. o-Toluate + Oxygen + NADH + H+ <=> 1,2-Dihydroxy-6-methylcyclohexa-3,5-dienecarboxylate + NAD+ (R05428, EC 1.14.12.-). Catalysed by benzoate/toluate 1,2-dioxygenase subunit alpha: benA; benzoate/toluate 1,2-dioxygenase subunit beta: benB; benzoate/toluate 1,2-dioxygenase reductase component: benC.
Step 6: 1,2-Dihydroxy-6-methylcyclohexa-3,5-dienecarboxylate <=> 2,3-Dihydroxytoluene. 1,2-Dihydroxy-6-methylcyclohexa-3,5-dienecarboxylate + NAD+ <=> 2,3-Dihydroxytoluene + NADH + CO2 + H+ (R05314, EC 1.3.1.68). Catalysed by dihydroxycyclohexadiene carboxylate dehydrogenase: benD.
Step 7: New starting compound: m-Methylbenzoate <=> 1,6-Dihydroxy-5-methylcyclohexa-2,4-dienecarboxylate. m-Methylbenzoate + NADH + Oxygen + H+ <=> 1,6-Dihydroxy-5-methylcyclohexa-2,4-dienecarboxylate + NAD+ (R05665, EC 1.14.12.-). Catalysed by benzoate/toluate 1,2-dioxygenase subunit alpha: benA; benzoate/toluate 1,2-dioxygenase subunit beta: benB; benzoate/toluate 1,2-dioxygenase reductase component: benC.
Step 8: 1,6-Dihydroxy-5-methylcyclohexa-2,4-dienecarboxylate <=> 2,3-Dihydroxytoluene. 1,6-Dihydroxy-5-methylcyclohexa-2,4-dienecarboxylate + NAD+ <=> 2,3-Dihydroxytoluene + CO2 + NADH + H+ (R05309, EC 1.3.1.-). Catalysed by dihydroxycyclohexadiene carboxylate dehydrogenase: benD.

Siroheme biosynthesis, glutamyl-tRNA => siroheme (module M00846, complete in this genome):
Step 1: L-Glutamyl-tRNA(Glu) <=> (S)-4-Amino-5-oxopentanoate. Reaction R04109 (hemA), as in step 2 of module M00121.
Step 2: (S)-4-Amino-5-oxopentanoate <=> 5-Aminolevulinate. Reaction R02272 (hemL), as in step 3 of module M00121.
Step 3: 5-Aminolevulinate <=> Porphobilinogen. Reaction R00036 (hemB), as in step 4 of module M00121.
Step 4: Porphobilinogen <=> Hydroxymethylbilane. Reaction R00084 (hemC), as in step 5 of module M00121.
Step 5: Hydroxymethylbilane <=> Uroporphyrinogen III. Reaction R03165 (AsACE_CH00228), as in step 6 of module M00121.
Step 6: Uroporphyrinogen III <=> Precorrin 2. 2 S-Adenosyl-L-methionine + Uroporphyrinogen III <=> 2 S-Adenosyl-L-homocysteine + Precorrin 2 (R03194, EC 2.1.1.107). Catalysed by uroporphyrin-III C-methyltransferase / precorrin-2 dehydrogenase / sirohydrochlorin ferrochelatase: cysG (AsACE_CH02087).
Step 7: Precorrin 2 <=> Sirohydrochlorin. Precorrin 2 + NAD+ <=> Sirohydrochlorin + NADH + H+ (R03947, EC 1.3.1.76). Catalysed by uroporphyrin-III C-methyltransferase / precorrin-2 dehydrogenase / sirohydrochlorin ferrochelatase: cysG.
Step 8: Sirohydrochlorin <=> Siroheme. Siroheme + 2 H+ <=> Fe2+ + Sirohydrochlorin (R02864, EC 4.99.1.4). Catalysed by uroporphyrin-III C-methyltransferase / precorrin-2 dehydrogenase / sirohydrochlorin ferrochelatase: cysG.

PreQ1 biosynthesis, GTP => 7-Aminomethyl-7-deazaguanine (module M00988, complete in this genome):
Step 1: GTP <=> Formamidopyrimidine nucleoside triphosphate. GTP + H2O <=> Formamidopyrimidine nucleoside triphosphate (R00428, EC 3.5.4.16). Catalysed by GTP cyclohydrolase IA: folE (AsACE_CH00945).
Step 2: Formamidopyrimidine nucleoside triphosphate <=> 2,5-Diaminopyrimidine nucleoside triphosphate. Formamidopyrimidine nucleoside triphosphate + H2O <=> 2,5-Diaminopyrimidine nucleoside triphosphate + Formate (R05046, EC 3.5.4.16). Catalysed by GTP cyclohydrolase IA: folE.
Step 3: 2,5-Diaminopyrimidine nucleoside triphosphate <=> 2,5-Diamino-6-(5'-triphosphoryl-3',4'-trihydroxy-2'-oxopentyl)-amino-4-oxopyrimidine (R05048, EC 3.5.4.16). Catalysed by GTP cyclohydrolase IA: folE.
Step 4: 2,5-Diamino-6-(5'-triphosphoryl-3',4'-trihydroxy-2'-oxopentyl)-amino-4-oxopyrimidine <=> 7,8-Dihydroneopterin 3'-triphosphate. 7,8-Dihydroneopterin 3'-triphosphate + H2O <=> 2,5-Diamino-6-(5'-triphosphoryl-3',4'-trihydroxy-2'-oxopentyl)-amino-4-oxopyrimidine (R04639, EC 3.5.4.16). Catalysed by GTP cyclohydrolase IA: folE.
Step 5: 7,8-Dihydroneopterin 3'-triphosphate <=> 6-Carboxy-5,6,7,8-tetrahydropterin. 7,8-Dihydroneopterin 3'-triphosphate + H2O <=> 6-Carboxy-5,6,7,8-tetrahydropterin + Acetaldehyde + Triphosphate (R09959, EC 4.1.2.50). Catalysed by 6-pyruvoyltetrahydropterin/6-carboxytetrahydropterin synthase: queD (AsACE_CH01714).
Step 6: 6-Carboxy-5,6,7,8-tetrahydropterin <=> 7-Carboxy-7-carbaguanine. 6-Carboxy-5,6,7,8-tetrahydropterin <=> 7-Carboxy-7-carbaguanine + Ammonia (R10002, EC 4.3.99.3). Catalysed by 7-carboxy-7-deazaguanine synthase: queE (AsACE_CH01920).
Step 7: 7-Carboxy-7-carbaguanine <=> 7-Cyano-7-carbaguanine. 2 ATP + Ammonia + 7-Carboxy-7-carbaguanine <=> 2 AMP + 2 Diphosphate + 7-Cyano-7-carbaguanine (R09978, EC 6.3.4.20). Catalysed by 7-cyano-7-deazaguanine synthase: queC (AsACE_CH01921).
Step 8: 7-Cyano-7-carbaguanine <=> 7-Aminomethyl-7-carbaguanine. 7-Aminomethyl-7-carbaguanine + 2 NADP+ <=> 7-Cyano-7-carbaguanine + 2 NADPH + 2 H+ (R07605, EC 1.7.1.13). Catalysed by 7-cyano-7-deazaguanine reductase: queF (AsACE_CH01880).

Methylcitrate cycle (module M00982, complete in this genome):
Step 1: Oxaloacetate + Propanoyl-CoA <=> 2-Methylcitrate. 2-Methylcitrate + CoA <=> Propanoyl-CoA + Oxaloacetate + H2O (R00931, EC 2.3.3.5). Catalysed by 2-methylcitrate synthase: prpC.
Step 2: 2-Methylcitrate <=> 2-Methyl-trans-aconitate. 2-Methylcitrate <=> 2-Methyl-trans-aconitate + H2O (R11263, EC 4.2.1.117). Catalysed by 2-methylcitrate dehydratase (2-methyl-trans-aconitate forming): acnA (AsACE_CH02227).
Step 3: 2-Methyl-trans-aconitate <=> (Z)-But-2-ene-1,2,3-tricarboxylate. Reaction R11264.
Step 4: (Z)-But-2-ene-1,2,3-tricarboxylate <=> (2S,3R)-3-Hydroxybutane-1,2,3-tricarboxylate. (2S,3R)-3-Hydroxybutane-1,2,3-tricarboxylate <=> (Z)-But-2-ene-1,2,3-tricarboxylate + H2O (R04425, EC 4.2.1.99). Catalysed by aconitate hydratase 2 / 2-methylisocitrate dehydratase: acnB.
Step 5: (2S,3R)-3-Hydroxybutane-1,2,3-tricarboxylate <=> Succinate. (2S,3R)-3-Hydroxybutane-1,2,3-tricarboxylate <=> Pyruvate + Succinate (R00409, EC 4.1.3.30). Catalysed by isocitrate/methylisocitrate lyase: aceA (AsACE_CH02022); methylisocitrate lyase: prpB (AsACE_CH01289).
Step 6: Succinate <=> Fumarate. Reaction R02164 (sdhA, sdhB, sdhC-1, sdhC-2, sdhD), as in step 8 of module M00009.
Step 7: Fumarate <=> (S)-Malate. Reaction R01082 (fumC), as in step 9 of module M00009.
Step 8: (S)-Malate <=> Oxaloacetate. Reaction R00342 (mdh), as in step 10 of module M00009. Alternatively: Reaction R00361 (mqo), as in step 10 of module M00009.

UDP-MurNAc biosynthesis, Fru-6P => UDP-MurNAc (module M00995, complete in this genome):
Step 1: D-Fructose 6-phosphate <=> D-Glucosamine 6-phosphate. L-Glutamine + D-Fructose 6-phosphate <=> L-Glutamate + D-Glucosamine 6-phosphate (R00768, EC 2.6.1.16). Catalysed by glutamine---fructose-6-phosphate transaminase (isomerizing): glmS (AsACE_CH02785).
Step 2: D-Glucosamine 6-phosphate <=> alpha-D-Glucosamine 1-phosphate. alpha-D-Glucosamine 1-phosphate <=> D-Glucosamine 6-phosphate (R02060, EC 5.4.2.10). Catalysed by phosphoglucosamine mutase: glmM (AsACE_CH00145).
Step 3: alpha-D-Glucosamine 1-phosphate <=> N-Acetyl-alpha-D-glucosamine 1-phosphate. Acetyl-CoA + alpha-D-Glucosamine 1-phosphate <=> CoA + N-Acetyl-alpha-D-glucosamine 1-phosphate (R05332, EC 2.3.1.157). Catalysed by bifunctional UDP-N-acetylglucosamine pyrophosphorylase / glucosamine-1-phosphate N-acetyltransferase: glmU (AsACE_CH02784).
Step 4: N-Acetyl-alpha-D-glucosamine 1-phosphate <=> UDP-N-acetyl-alpha-D-glucosamine. UTP + N-Acetyl-alpha-D-glucosamine 1-phosphate <=> Diphosphate + UDP-N-acetyl-alpha-D-glucosamine (R00416, EC 2.7.7.23). Catalysed by bifunctional UDP-N-acetylglucosamine pyrophosphorylase / glucosamine-1-phosphate N-acetyltransferase: glmU.
Step 5: UDP-N-acetyl-alpha-D-glucosamine <=> UDP-N-acetyl-3-(1-carboxyvinyl)-D-glucosamine. Phosphoenolpyruvate + UDP-N-acetyl-alpha-D-glucosamine <=> UDP-N-acetyl-3-(1-carboxyvinyl)-D-glucosamine + Orthophosphate (R00660, EC 2.5.1.7). Catalysed by UDP-N-acetylglucosamine 1-carboxyvinyltransferase: murA (AsACE_CH02271).
Step 6: UDP-N-acetyl-3-(1-carboxyvinyl)-D-glucosamine <=> UDP-N-acetylmuramate. UDP-N-acetylmuramate + NAD+ <=> UDP-N-acetyl-3-(1-carboxyvinyl)-D-glucosamine + NADH + H+ (R03191, EC 1.3.1.98). Catalysed by UDP-N-acetylmuramate dehydrogenase: murB (AsACE_CH01670). Alternatively: UDP-N-acetylmuramate + NADP+ <=> UDP-N-acetyl-3-(1-carboxyvinyl)-D-glucosamine + NADPH + H+ (R03192, EC 1.3.1.98). Catalysed by UDP-N-acetylmuramate dehydrogenase: murB.

Shikimate pathway, phosphoenolpyruvate + erythrose-4P => chorismate (module M00022, complete in this genome):
Step 1: Phosphoenolpyruvate + D-Erythrose 4-phosphate <=> 2-Dehydro-3-deoxy-D-arabino-heptonate 7-phosphate. Phosphoenolpyruvate + D-Erythrose 4-phosphate + H2O <=> 2-Dehydro-3-deoxy-D-arabino-heptonate 7-phosphate + Orthophosphate (R01826, EC 2.5.1.54). Catalysed by 3-deoxy-7-phosphoheptulonate synthase: aroF-1 (AsACE_CH01513), aroF-2 (AsACE_CH01538).
Step 2: 2-Dehydro-3-deoxy-D-arabino-heptonate 7-phosphate <=> 3-Dehydroquinate. 2-Dehydro-3-deoxy-D-arabino-heptonate 7-phosphate <=> 3-Dehydroquinate + Orthophosphate (R03083, EC 4.2.3.4). Catalysed by 3-dehydroquinate synthase: aroB (AsACE_CH02596).
Step 3: 3-Dehydroquinate <=> 3-Dehydroshikimate. 3-Dehydroquinate <=> 3-Dehydroshikimate + H2O (R03084, EC 4.2.1.10). Catalysed by 3-dehydroquinate dehydratase II: aroQ (AsACE_CH01308).
Step 4: 3-Dehydroshikimate <=> Shikimate. Shikimate + NADP+ <=> 3-Dehydroshikimate + NADPH + H+ (R02413, EC 1.1.1.25). Catalysed by shikimate dehydrogenase: aroE (AsACE_CH02534).
Step 5: Shikimate <=> Shikimate 3-phosphate. ATP + Shikimate <=> ADP + Shikimate 3-phosphate (R02412, EC 2.7.1.71). Catalysed by shikimate kinase: aroK (AsACE_CH02597).
Step 6: Shikimate 3-phosphate <=> 5-O-(1-Carboxyvinyl)-3-phosphoshikimate. Reaction R03460.
Step 7: 5-O-(1-Carboxyvinyl)-3-phosphoshikimate <=> Chorismate. 5-O-(1-Carboxyvinyl)-3-phosphoshikimate <=> Chorismate + Orthophosphate (R01714, EC 4.2.3.5). Catalysed by chorismate synthase: aroC (AsACE_CH01544).

Tryptophan biosynthesis, chorismate => tryptophan (module M00023, complete in this genome):
Step 1: Chorismate <=> Anthranilate. Chorismate + Ammonia <=> Anthranilate + Pyruvate + H2O (R00985, EC 4.1.3.27). Catalysed by anthranilate synthase component I: trpE (AsACE_CH00238); anthranilate synthase component II: trpG (AsACE_CH00949). Alternatively: Chorismate + L-Glutamine <=> Anthranilate + Pyruvate + L-Glutamate (R00986, EC 4.1.3.27). Catalysed by anthranilate synthase component I: trpE; anthranilate synthase component II: trpG.
Step 2: Anthranilate <=> N-(5-Phospho-D-ribosyl)anthranilate. N-(5-Phospho-D-ribosyl)anthranilate + Diphosphate <=> Anthranilate + 5-Phospho-alpha-D-ribose 1-diphosphate (R01073, EC 2.4.2.18). Catalysed by anthranilate phosphoribosyltransferase: trpD (AsACE_CH00948).
Step 3: N-(5-Phospho-D-ribosyl)anthranilate <=> 1-(2-Carboxyphenylamino)-1-deoxy-D-ribulose 5-phosphate (R03509, EC 5.3.1.24). Catalysed by phosphoribosylanthranilate isomerase: trpF (AsACE_CH02299).
Step 4: 1-(2-Carboxyphenylamino)-1-deoxy-D-ribulose 5-phosphate <=> Indoleglycerol phosphate. 1-(2-Carboxyphenylamino)-1-deoxy-D-ribulose 5-phosphate <=> Indoleglycerol phosphate + CO2 + H2O (R03508, EC 4.1.1.48). Catalysed by indole-3-glycerol phosphate synthase: trpC (AsACE_CH00947).
Step 5: Indoleglycerol phosphate <=> L-Tryptophan. L-Serine + Indoleglycerol phosphate <=> L-Tryptophan + D-Glyceraldehyde 3-phosphate + H2O (R02722, EC 4.2.1.20). Catalysed by tryptophan synthase alpha chain: trpA-1 (AsACE_CH02293), trpA-2 (AsACE_p100131); tryptophan synthase beta chain: trpB-1 (AsACE_CH01576), trpB-2 (AsACE_CH02298), trpB-3 (AsACE_p100132).

Glyoxylate cycle (module M00012, complete in this genome):
Step 1: Acetyl-CoA + Oxaloacetate <=> Citrate. Reaction R00351 (gltA, prpC), as in step 1 of module M00009.
Step 2: Citrate <=> cis-Aconitate. Reaction R01325 (acnB), as in step 2 of module M00009.
Step 3: cis-Aconitate <=> Isocitrate. Reaction R01900 (acnB), as in step 2 of module M00009.
Step 4: Isocitrate <=> Glyoxylate. Isocitrate <=> Succinate + Glyoxylate (R00479, EC 4.1.3.1). Catalysed by isocitrate/methylisocitrate lyase: aceA.
Step 5: Acetyl-CoA + Glyoxylate <=> (S)-Malate. (S)-Malate + CoA <=> Acetyl-CoA + H2O + Glyoxylate (R00472, EC 2.3.3.9). Catalysed by malate synthase: glcB (AsACE_CH01699).
Step 6: (S)-Malate <=> Oxaloacetate. Reaction R00342 (mdh), as in step 10 of module M00009.

Threonine biosynthesis, aspartate => homoserine => threonine (module M00018, complete in this genome):
Step 1: L-Aspartate <=> 4-Phospho-L-aspartate. Reaction R00480 (lysC), as in step 1 of module M00016.
Step 2: 4-Phospho-L-aspartate <=> L-Aspartate 4-semialdehyde. Reaction R02291 (asd), as in step 2 of module M00016.
Step 3: L-Aspartate 4-semialdehyde <=> L-Homoserine. L-Homoserine + NAD+ <=> L-Aspartate 4-semialdehyde + NADH + H+ (R01773, EC 1.1.1.3). Catalysed by homoserine dehydrogenase: hom (AsACE_CH02671). Alternatively: L-Homoserine + NADP+ <=> L-Aspartate 4-semialdehyde + NADPH + H+ (R01775, EC 1.1.1.3). Catalysed by homoserine dehydrogenase: hom.
Step 4: L-Homoserine <=> O-Phospho-L-homoserine. ATP + L-Homoserine <=> ADP + O-Phospho-L-homoserine (R01771, EC 2.7.1.39). Catalysed by phosphoserine / homoserine phosphotransferase: AsACE_CH00754; homoserine kinase type II: thrB (AsACE_CH00195).
Step 5: O-Phospho-L-homoserine <=> L-Threonine. O-Phospho-L-homoserine + H2O <=> L-Threonine + Orthophosphate (R01466, EC 4.2.3.1). Catalysed by threonine synthase: thrC (AsACE_CH02672).

Pyrimidine deoxyribonucleotide biosynthesis, UDP => dTTP (module M00938, complete in this genome):
Step 1: UDP <=> dUDP. Reaction R02018 (nrdA, nrdB), as in step 7 of module M00053.
Step 2: dUDP <=> dUTP. Reaction R02331 (ndk), as in step 8 of module M00053.
Step 3: dUTP <=> dUMP. dUTP + H2O <=> dUMP + Diphosphate (R02100, EC 3.6.1.23). Catalysed by dUTP diphosphatase: dut (AsACE_CH00686).
Step 4: dUMP <=> dTMP. dUMP + 5,10-Methylenetetrahydrofolate <=> Dihydrofolate + dTMP (R02101, EC 2.1.1.45). Catalysed by thymidylate synthase: thyA (AsACE_CH00417).
Step 5: dTMP <=> dTDP. ATP + dTMP <=> ADP + dTDP (R02094, EC 2.7.4.9). Catalysed by dTMP kinase: tmk (AsACE_CH01908).
Step 6: dTDP <=> dTTP. ATP + dTDP <=> ADP + dTTP (R02093, EC 2.7.4.6). Catalysed by nucleoside-diphosphate kinase: ndk.

Ornithine biosynthesis, glutamate => ornithine (module M00028, complete in this genome):
Step 1: L-Glutamate <=> N-Acetyl-L-glutamate. Acetyl-CoA + L-Glutamate <=> CoA + N-Acetyl-L-glutamate (R00259, EC 2.3.1.1). Catalysed by glutamate N-acetyltransferase / amino-acid N-acetyltransferase: argJ (AsACE_CH02285); amino-acid N-acetyltransferase: argA (AsACE_CH00041).
Step 2: N-Acetyl-L-glutamate <=> N-Acetyl-L-glutamate 5-phosphate. ATP + N-Acetyl-L-glutamate <=> ADP + N-Acetyl-L-glutamate 5-phosphate (R02649, EC 2.7.2.8). Catalysed by acetylglutamate kinase: argB (AsACE_CH00688).
Step 3: N-Acetyl-L-glutamate 5-phosphate <=> N-Acetyl-L-glutamate 5-semialdehyde. N-Acetyl-L-glutamate 5-semialdehyde + Orthophosphate + NADP+ <=> N-Acetyl-L-glutamate 5-phosphate + NADPH + H+ (R03443, EC 1.2.1.38). Catalysed by N-acetyl-gamma-glutamyl-phosphate reductase: argC (AsACE_CH01280).
Step 4: N-Acetyl-L-glutamate 5-semialdehyde <=> N-Acetylornithine. N-Acetylornithine + 2-Oxoglutarate <=> N-Acetyl-L-glutamate 5-semialdehyde + L-Glutamate (R02283, EC 2.6.1.11). Catalysed by acetylornithine/N-succinyldiaminopimelate aminotransferase: argD.
Step 5: N-Acetylornithine <=> L-Ornithine. N-Acetylornithine + L-Glutamate <=> L-Ornithine + N-Acetyl-L-glutamate (R02282, EC 2.3.1.35). Catalysed by glutamate N-acetyltransferase / amino-acid N-acetyltransferase: argJ.

Pyrimidine ribonucleotide biosynthesis, UMP => UDP/UTP,CDP/CTP (module M00052, complete in this genome):
Step 1: UMP <=> UDP. ATP + UMP <=> ADP + UDP (R00158, EC 2.7.4.22). Catalysed by uridylate kinase: pyrH (AsACE_CH01205).
Step 2: UDP <=> UTP. ATP + UDP <=> ADP + UTP (R00156, EC 2.7.4.6). Catalysed by nucleoside-diphosphate kinase: ndk.
Step 3: UTP <=> CTP. ATP + UTP + Ammonia <=> ADP + Orthophosphate + CTP (R00571, EC 6.3.4.2). Catalysed by CTP synthase: pyrG (AsACE_CH01601). Alternatively: ATP + UTP + L-Glutamine + H2O <=> ADP + Orthophosphate + CTP + L-Glutamate (R00573, EC 6.3.4.2). Catalysed by CTP synthase: pyrG.
Step 4: CTP <=> CDP. ATP + CDP <=> ADP + CTP (R00570, EC 2.7.4.6). Catalysed by nucleoside-diphosphate kinase: ndk.

Pentose phosphate pathway, non-oxidative phase, fructose-6P => ribose-5P (module M00007, complete in this genome):
Step 1: D-Fructose 6-phosphate + D-Glyceraldehyde 3-phosphate <=> D-Erythrose 4-phosphate + D-Xylulose 5-phosphate (R01067, EC 2.2.1.1). Catalysed by transketolase: tktA (AsACE_CH01146).
Step 2: D-Erythrose 4-phosphate + D-Fructose 6-phosphate <=> Sedoheptulose 7-phosphate + D-Glyceraldehyde 3-phosphate. Sedoheptulose 7-phosphate + D-Glyceraldehyde 3-phosphate <=> D-Erythrose 4-phosphate + D-Fructose 6-phosphate (R08575, EC 2.2.1.2). Catalysed by transaldolase: tal (AsACE_CH01682).
Step 3: Sedoheptulose 7-phosphate + D-Glyceraldehyde 3-phosphate <=> D-Ribose 5-phosphate + D-Xylulose 5-phosphate (R01641, EC 2.2.1.1). Catalysed by transketolase: tktA.
Step 4: D-Xylulose 5-phosphate <=> D-Ribulose 5-phosphate. D-Ribulose 5-phosphate <=> D-Xylulose 5-phosphate (R01529, EC 5.1.3.1). Catalysed by ribulose-phosphate 3-epimerase: rpe (AsACE_CH00626).
Step 5: D-Ribulose 5-phosphate <=> D-Ribose 5-phosphate. D-Ribose 5-phosphate <=> D-Ribulose 5-phosphate (R01056, EC 5.3.1.6). Catalysed by ribose 5-phosphate isomerase A: rpiA (AsACE_CH01275).

Coenzyme A biosynthesis, pantothenate => CoA (module M00120, complete in this genome):
Step 1: Pantothenate <=> D-4'-Phosphopantothenate. ATP + Pantothenate <=> ADP + D-4'-Phosphopantothenate (R03018, EC 2.7.1.33). Catalysed by type III pantothenate kinase: coaX (AsACE_CH00636).
Step 2: D-4'-Phosphopantothenate <=> (R)-4'-Phosphopantothenoyl-L-cysteine. CTP + D-4'-Phosphopantothenate + L-Cysteine <=> CMP + Diphosphate + (R)-4'-Phosphopantothenoyl-L-cysteine (R04231, EC 6.3.2.5). Catalysed by phosphopantothenoylcysteine decarboxylase / phosphopantothenate---cysteine ligase: coaBC (AsACE_CH02401).
Step 3: (R)-4'-Phosphopantothenoyl-L-cysteine <=> Pantetheine 4'-phosphate. (R)-4'-Phosphopantothenoyl-L-cysteine <=> Pantetheine 4'-phosphate + CO2 (R03269, EC 4.1.1.36). Catalysed by phosphopantothenoylcysteine decarboxylase / phosphopantothenate---cysteine ligase: coaBC.
Step 4: Pantetheine 4'-phosphate <=> Dephospho-CoA. ATP + Pantetheine 4'-phosphate <=> Diphosphate + Dephospho-CoA (R03035, EC 2.7.7.3). Catalysed by pantetheine-phosphate adenylyltransferase: coaD (AsACE_CH02048).
Step 5: Dephospho-CoA <=> CoA. ATP + Dephospho-CoA <=> ADP + CoA (R00130, EC 2.7.1.24). Catalysed by dephospho-CoA kinase: coaE (AsACE_CH02645).

Biotin biosynthesis, pimeloyl-ACP/CoA => biotin (module M00123, complete in this genome):
Step 1: Pimeloyl-[acyl-carrier protein] <=> 8-Amino-7-oxononanoate. Pimeloyl-[acyl-carrier protein] + L-Alanine <=> 8-Amino-7-oxononanoate + Acyl-carrier protein + CO2 (R10124, EC 2.3.1.47). Catalysed by 8-amino-7-oxononanoate synthase: bioF (AsACE_CH00730).
Step 2: New starting compound: Pimeloyl-CoA <=> 8-Amino-7-oxononanoate. Pimeloyl-CoA + L-Alanine <=> 8-Amino-7-oxononanoate + CoA + CO2 (R03210, EC 2.3.1.47). Catalysed by 8-amino-7-oxononanoate synthase: bioF.
Step 3: 8-Amino-7-oxononanoate <=> 7,8-Diaminononanoate. S-Adenosyl-L-methionine + 8-Amino-7-oxononanoate <=> S-Adenosyl-4-methylthio-2-oxobutanoate + 7,8-Diaminononanoate (R03231, EC 2.6.1.62). Catalysed by adenosylmethionine---8-amino-7-oxononanoate aminotransferase: bioA (AsACE_CH00729).
Step 4: 7,8-Diaminononanoate <=> Dethiobiotin. ATP + 7,8-Diaminononanoate + CO2 <=> ADP + Orthophosphate + Dethiobiotin (R03182, EC 6.3.3.3). Catalysed by dethiobiotin synthetase: bioD (AsACE_CH00732).
Step 5: Dethiobiotin <=> Biotin. Dethiobiotin + Sulfur donor + 2 S-Adenosyl-L-methionine + 2 e- + 2 H+ <=> Biotin + 2 L-Methionine + 2 5'-Deoxyadenosine (R01078, EC 2.8.1.6). Catalysed by biotin synthase: bioB-1 (AsACE_CH00727), bioB-2 (AsACE_p100027).

Adenine ribonucleotide biosynthesis, IMP => ADP,ATP (module M00049, complete in this genome):
Step 1: IMP <=> N6-(1,2-Dicarboxyethyl)-AMP. GTP + IMP + L-Aspartate <=> GDP + Orthophosphate + N6-(1,2-Dicarboxyethyl)-AMP (R01135, EC 6.3.4.4). Catalysed by adenylosuccinate synthase: purA (AsACE_CH01807).
Step 2: N6-(1,2-Dicarboxyethyl)-AMP <=> AMP. N6-(1,2-Dicarboxyethyl)-AMP <=> Fumarate + AMP (R01083, EC 4.3.2.2). Catalysed by adenylosuccinate lyase: purB.
Step 3: AMP <=> ADP. ATP + AMP <=> 2 ADP (R00127, EC 2.7.4.3). Catalysed by adenylate kinase: adk (AsACE_CH00862).
Step 4: ADP <=> ATP. ATP + NDP <=> ADP + Nucleoside triphosphate (R00331, EC 2.7.4.6). Catalysed by nucleoside-diphosphate kinase: ndk.

CMP-KDO biosynthesis, ribulose-5P => CMP-KDO (module M00063, complete in this genome):
Step 1: D-Ribulose 5-phosphate <=> D-Arabinose 5-phosphate. D-Arabinose 5-phosphate <=> D-Ribulose 5-phosphate (R01530, EC 5.3.1.13). Catalysed by arabinose-5-phosphate isomerase: kdsD (AsACE_CH01162).
